One subsystem of 2026093.4 (emmamglass/bacterialvaginosis_interactions), a genome-scale metabolic model of Bifidobacteriaceae bacterium NR016: 12 reactions and 17 genes.
The model file names no subsystems; reactions are grouped by the subsystem or pathway that their identifiers have in BiGG, VMH, KEGG or MetaCyc, so a group may be only a fragment of its pathway.
The model names genes by KEGG entries, such as gva:HMPREF0424_1140. These are probably homologs, not this organism's own genes.

reaction | equation | compartment | EC | gene rule | PMID
Glutamate-Ammonia Ligase | ATP + NH3 + L-Glutamate -> ADP + Phosphate + L-Glutamine + H+ | cytosol | 6.3.1.2 | gva:HMPREF0424_1140 or gva:HMPREF0424_1112 | -
GLUN | H2O + L-Glutamine -> NH3 + L-Glutamate | cytosol | 3.5.1.2, 3.5.1.38, 6.3.5.4 | haxi:HAALTHF_04080n or gva:HMPREF0424_0917 or gva:HMPREF0424_0918 | -
ALT | 2-Oxoglutarate + L-Alanine <-> Pyruvate + L-Glutamate | cytosol | 2.6.1.2 | gva:HMPREF0424_0819 or gva:HMPREF0424_1311 | -
Glucosamine--Fructose-6-Phosphate Aminotransferase (Isomerizing) | L-Glutamine + D-fructose-6-phosphate <-> D-Glucosamine phosphate + L-Glutamate | cytosol | 2.6.1.16 | gva:HMPREF0424_1065 | -
GOGAT | NADP + 2 L-Glutamate <-> NADPH + 2-Oxoglutarate + L-Glutamine + H+ | cytosol | 1.4.1.13 | dms:E8L03_11935 or mcg:GL4_3123 | -
Glutamate Dehydrogenase 2 | H2O + NADP + L-Glutamate <-> NADPH + NH3 + 2-Oxoglutarate + H+ | cytosol | 1.4.1.3, 1.4.1.4 | dms:E8L03_11935 or mcg:GL4_3123 | -
2-oxoglutarate-glutamate aminotransferase | 2-Oxoglutarate + L-Aspartate <-> L-Glutamate + Oxaloacetate | cytosol | 2.6.1.1 | gva:HMPREF0424_1220 | -
AS | H2O + ATP + L-Aspartate + L-Glutamine -> PPi + AMP + L-Glutamate + 2 H+ + L-Asparagine | cytosol | 6.3.5.4 | gva:HMPREF0424_0474 | -
ASNN | L-Asparagine + H2O -> NH3 + L-Aspartate | cytosol | 3.5.1.1, 3.5.1.38 | frc:KX01_641 | -
ARGSS | L-Aspartate + Citrulline + ATP -> L-Argininosuccinate + PPi + AMP + 2 H+ | cytosol | 6.3.4.5 | gva:HMPREF0424_0674 | -
2-(Nomega-L-arginino)succinate arginine-lyase (fumarate-forming) | L-Argininosuccinate <-> L-Arginine + Fumarate | cytosol | 4.3.2.1 | cbol:CGC65_22565 or gva:HMPREF0424_0675 | -
Aspartate Racemase | L-Aspartate <-> D-Aspartate | cytosol | 5.1.1.13 | gva:HMPREF0424_0465 | -

Subsystem: Alanine, aspartate and glutamate metabolism